Xenobiotics metabolism in Escherichia coli KTE99
Subsystem of AGORA2 Escherichia coli KTE99, a genome-scale metabolic model of Escherichia coli KTE99, version 2.01. It holds 34 reactions and 42 genes.

1. 2-Aryl-2-methylmalonate carboxy-lyase
   2-Aryl-2-methylmalonate + H+ <-> 2-Arylpropionate + CO2  (cytosol)
   Genes: WI3_RS11160 or WP_001283506.1

2. alcophosphamide:NAD+ oxidoreductase
   Aldophosphamide + H+ + NADH <-> Alcophosphamide + NAD+  (cytosol)
   Genes: WP_000737369.1 or WI3_RS16825 or WI3_RS04880 or WI3_RS15935 or WP_001058819.1 or WP_000234746.1 or WI3_RS19725 or WI3_RS03200 or WP_001528388.1 or WI3_RS21205 or WI3_RS01090

3. 2-carboxybenzaldehyde dehydrogenase
   H2O + NAD+ + o-Formylbenzoic acid <-> 2 H+ + NADH + Phthalate  (cytosol)
   Genes: WP_001289179.1 or WP_000799949.1 or WI3_RS05695

4. Cyclohexylamine:oxygen oxidoreductase (deaminating)
   Cyclohexylamine + H2O + O2 -> Cyclohexanone + Hydrogen peroxide + Ammonium  (cytosol)
   Genes: WP_001094473.1 or WI3_RS10285

5. cis-3-Chloro-2-propene-1-ol:NAD+ oxidoreductase
   cis-3-Chloro-2-propene-1-ol + NAD+ <-> cis-3-Chloroallyl aldehyde + H+ + NADH  (cytosol)
   Genes: WP_000737369.1 or WP_001058819.1 or WI3_RS04880 or WI3_RS15935 or WI3_RS16825 or WI3_RS03200 or WI3_RS19725 or WP_000234746.1 or WP_001528388.1 or WI3_RS01090 or WI3_RS21205

6. Cephalosporin-C acetylhdrolase
   Cephalosporin C + H2O <-> Acetate + Deacetylcephalosporin C + H+  (cytosol)
   Genes: WP_001298606.1

7. Malonyl-CoA:3,4-dichloroaniline N-malonyltransferase
   3,4-Dichloroaniline + Malonyl-CoA <-> N-(3,4-Dichlorophenyl)-malonamate + CoA  (cytosol)
   Genes: WI3_RS16005 or WP_000187876.1

8. Dichloromethane chloride-lyase (chloride-hydrolysing)
   Dichloromethane + H2O <-> 2 Hydrochloric Acid + formaldehyde  (cytosol)
   Genes: WP_000281692.1 or WI3_RS07635 or WI3_RS03660

9. formaldehyde:NAD+ oxidoreductase (mycothiol-formylating)
   formaldehyde + Mycothiol + NAD+ <-> H+ + NADH + S-Formylmycothiol  (cytosol)
   Genes: WP_000799949.1 or WP_001289179.1 or WI3_RS05695

10. 5,6-dihydro-5-fluorouracil amidohydrolase
   5,6-Dihydro-5-fluorouracil + H2O <-> alpha-Fluoro-beta-ureidopropionic acid + H+  (cytosol)
   Genes: WI3_RS01670 or WI3_RS13445

11. 5-deoxy-5-fluorocytidine aminohydrolase
   5-Deoxy-5-fluorocytidine + H2O + H+ <-> 5-Deoxy-5-fluorouridine + Ammonium  (cytosol)
   Genes: WI3_RS20275

12. N-Formimino-L-aspartate iminohydrolase
   H2O + N-Formimino-L-aspartate <-> N-Formyl-L-aspartate + Ammonium  (cytosol)
   Genes: WI3_RS20340

13. ATP:5-fluorodeoxyuridine 5-phosphotransferase
   5-Fluorodeoxyuridine + ATP <-> 5-Fluorodeoxyuridine monophosphate + ADP  (cytosol)
   Genes: WP_001173653.1

14. ATP:5-fluorouridine 5-phosphotransferase
   5-Fluorouridine + ATP <-> 5-Fluorouridine monophosphate + ADP  (cytosol)
   Genes: WP_000808349.1 or WI3_RS09370

15. 5-fluorouridine monophosphate:diphosphate phospho-alpha-D-ribosyl-transferase
   5-Fluorouracil + H+ + 5-Phospho-alpha-D-ribose 1-diphosphate <-> 5-Fluorouridine monophosphate + Diphosphate  (cytosol)
   Genes: WI3_RS11630 or WP_000334221.1

16. ATP:guanidinoethyyl-methyl-phosphate phosphotransferase
   ATP + Guanidinoethyl methyl phosphate <-> ADP + H+ + N-Phosphoguanidinoethyl methyl phosphate  (cytosol)
   Genes: WI3_RS10640 or WP_001296288.1

17. 4-Hydroxybenzoylformate carboxy-lyase
   4-Hydroxybenzoylformate + H+ <-> 4-Hydroxybenzaldehyde (iJN746) + CO2  (cytosol)
   Genes: WI3_RS0124075

18. Trichloroethanol:NAD+ Oxidoreductase, EC 1.1.1.1
   Chloral Hydrate + H+ + NADH -> Trichloroethanol + H2O + NAD+  (cytosol)
   Genes: WP_001528388.1 or WI3_RS01090 or WI3_RS21205 or WI3_RS03200 or WI3_RS19725 or WP_000234746.1 or WP_001058819.1 or WI3_RS04880 or WI3_RS15935 or WI3_RS16825 or WP_000737369.1
   KEGG R07105

19. 4-Hydroxymethylsalicylaldehyde: NAD+ Oxidoreductase
   2-Hydroxy-4-hydroxymethyl-benzaldehyde + H2O + NAD+ <-> 4-Hydroxymethylsalicylate + 2 H+ + NADH  (cytosol)
   Genes: WI3_RS05695 or WP_000799949.1 or WP_001289179.1

20. 1-Hydroxy-2-naphthaldehyde: NAD+ Oxidoreductase
   1-Hydroxy-2-naphthaldehyde + H2O + NAD+ <-> 1-Hydroxy-2-naphthoate + 2 H+ + NADH  (cytosol)
   Genes: WI3_RS05695 or WP_001289179.1 or WP_000799949.1

21. 2-hydroxy-6-oxocyclohexane-1-carbonyl-CoA hydrolase (decyclizing)
   6-Oxo-2-hydroxycyclohexane-1-carboxyl-CoA + H2O <-> 3-Hydroxypimelyl-CoA + H+  (cytosol)
   Genes: WI3_RS12385 or WI3_RS21130

22. 4-hydroxy-5-phenyltetrahydro-1,3-oxazin-2-one:NAD+ oxidoreductase
   4-Hydroxy-5-phenyltetrahydro-1,3-oxazin-2-one + NAD+ <-> 5-Phenyl-1,3-oxazinane-2,4-dione + H+ + NADH  (cytosol)
   Genes: WP_000737369.1 or WP_001058819.1 or WI3_RS16825 or WI3_RS04880 or WI3_RS15935 or WI3_RS19725 or WI3_RS03200 or WP_000234746.1 or WP_001528388.1 or WI3_RS21205 or WI3_RS01090

23. 3-Isopropylbut-3-enoyl-CoA thioesterase
   3-Isopropylbut-3-enoyl-CoA + H2O <-> 3-Isopropylbut-3-enoic acid + CoA + 2 H+  (cytosol)
   Genes: WI3_RS21130 or WI3_RS12385

24. 2-Ketocyclohexane-1-carboxyl-CoA Hydrolase
   2-Oxocyclohexane-1-carbonyl-CoA + H2O <-> 2 H+ + Pimeloyl-CoA  (cytosol)
   Genes: WI3_RS21130 or WI3_RS12385

25. ATP:5-methyldeoxycytidine-5-phosphate phosphotransferase
   ATP + Deoxy-5-methylcytidylate <-> 5-Methyldeoxycytidine diphosphate + ADP  (cytosol)
   Genes: WP_000224573.1

26. 3-Methylsalicylaldehyde: NAD+ Oxidoreductase
   H2O + 2-Hydroxy-3-methylbenzaldehyde + NAD+ <-> 3-Methylsalicylate + 2 H+ + NADH  (cytosol)
   Genes: WI3_RS05695 or WP_001289179.1 or WP_000799949.1

27. 1-Naphthaldehyde: NAD+ Oxidoreductase
   1-Naphthaldehyde + H2O + NAD+ <-> alpha-Naphthoic acid + 2 H+ + NADH  (cytosol)
   Genes: WP_000799949.1 or WP_001289179.1 or WI3_RS05695

28. 2-Naphthaldehyde: NAD+ Oxidoreductase
   2-Naphthaldehyde + H2O + NAD+ <-> beta-Naphthoic acid + 2 H+ + NADH  (cytosol)
   Genes: WP_000799949.1 or WP_001289179.1 or WI3_RS05695

29. Penicillin hydrolase
   H2O + Penicillin <-> H+ + Penicilloic acid  (cytosol)
   Genes: WI3_RS01670 or WI3_RS13445

30. Penicillin G Hydrolase
   H2O + Penicillin G -> Benzylpenicilloic acid + H+  (cytosol)
   Genes: WI3_RS13445 or WI3_RS01670

31. 2-phenyl-1,3-propanediol monocarbamate:NAD+ oxidoreductase
   2-Phenyl-1,3-propanediol monocarbamate + NAD+ <-> 3-Carbamoyl-2-phenylpropionaldehyde + H+ + NADH  (cytosol)
   Genes: WP_000737369.1 or WI3_RS04880 or WI3_RS15935 or WI3_RS16825 or WP_001058819.1 or WP_000234746.1 or WI3_RS03200 or WI3_RS19725 or WI3_RS01090 or WP_001528388.1 or WI3_RS21205

32. trans-3-Chloro-2-propene-1-ol:NAD+ oxidoreductase
   NAD+ + trans-3-Chloro-2-propene-1-ol <-> H+ + NADH + trans-3-Chloroallyl aldehyde  (cytosol)
   Genes: WP_000737369.1 or WI3_RS15935 or WI3_RS04880 or WI3_RS16825 or WP_001058819.1 or WP_000234746.1 or WI3_RS03200 or WI3_RS19725 or WP_001528388.1 or WI3_RS21205 or WI3_RS01090

33. 6-thioinosine 5-monophosphate:NAD+ oxidoreductase
   6-Thioinosine 5-monophosphate + H2O + NAD+ <-> 6-Thioxanthine 5-monophosphate + H+ + NADH  (cytosol)
   Genes: WP_001296289.1

34. ATP:viomycin O-phosphotransferase
   ATP + Viomycin <-> ADP + H+ + O-Phosphoviomycin  (cytosol)
   Genes: WI3_RS02355 or WP_000002907.1

Genes: WI3_RS11160, WP_001283506.1, WP_000737369.1, WI3_RS16825, WI3_RS04880, WI3_RS15935, WP_001058819.1, WP_000234746.1, WI3_RS19725, WI3_RS03200, WP_001528388.1, WI3_RS21205, WI3_RS01090, WP_001289179.1, WP_000799949.1, WI3_RS05695, WP_001094473.1, WI3_RS10285, WP_001298606.1, WI3_RS16005, WP_000187876.1, WP_000281692.1, WI3_RS07635, WI3_RS03660, WI3_RS01670, WI3_RS13445, WI3_RS20275, WI3_RS20340, WP_001173653.1, WP_000808349.1, WI3_RS09370, WI3_RS11630, WP_000334221.1, WI3_RS10640, WP_001296288.1, WI3_RS0124075, WI3_RS12385, WI3_RS21130, WP_000224573.1, WP_001296289.1, WI3_RS02355, WP_000002907.1